sboModelWorkspacePreProteins (franciscozorrilla/Chalmers-iGEM2018): Pentose phosphate pathway
Organism: an organism or community that the file does not name
20 reactions and 27 genes.

reaction | equation | compartment | EC | gene rule | PMID
r_0322: D-fructose 1-phosphate D-glyceraldehyde-3-phosphate-lyase | D-fructose 1-phosphate ⇌ D-glyceraldehyde + dihydroxyacetone phosphate | cytoplasm | 4.1.2.13 | KQC42685.1 | -
r_0450: fructose-bisphosphate aldolase | D-fructose 1,6-bisphosphate ⇌ dihydroxyacetone phosphate + glyceraldehyde 3-phosphate | cytoplasm | 4.1.2.13 | KQC42685.1 | -
r_0990: sedoheptulose 1,7-bisphosphate D-glyceraldehyde-3-phosphate-lyase | sedoheptulose 1,7-bisphosphate ⇌ D-erythrose 4-phosphate + dihydroxyacetone phosphate | cytoplasm | 4.1.2.13 | KQC42685.1 | -
r_1048: transaldolase | glyceraldehyde 3-phosphate + sedoheptulose 7-phosphate ⇌ D-erythrose 4-phosphate + D-fructose 6-phosphate | cytoplasm | 2.2.1.2 | KQC42432.1 or KQC43839.1 | -
r_1050: transketolase 2 | D-erythrose 4-phosphate + D-xylulose 5-phosphate ⇌ D-fructose 6-phosphate + glyceraldehyde 3-phosphate | cytoplasm | 2.2.1.1 | KQC40682.1 or KQC45526.1 | -
r_0467: glucose-6-phosphate isomerase | D-glucose 6-phosphate ⇌ D-fructose 6-phosphate | cytoplasm | 5.3.1.9 | KQC45597.1 | -
r_0886: phosphofructokinase | ATP + D-fructose 6-phosphate → ADP + D-fructose 1,6-bisphosphate + H+ | cytoplasm | 2.7.1.11 | (KQC43665.1 and KQC41955.1) or KQC41955.1 or KQC43665.1 | -
r_0449: fructose-bisphosphatase | D-fructose 1,6-bisphosphate + H2O → D-fructose 6-phosphate + phosphate | cytoplasm | 3.1.3.11 | KQC42453.1 | -
r_1049: transketolase 1 | D-xylulose 5-phosphate + ribose-5-phosphate ⇌ glyceraldehyde 3-phosphate + sedoheptulose 7-phosphate | cytoplasm | 2.2.1.1 | KQC40682.1 or KQC45526.1 | -
r_0887: phosphofructokinase (s7p) | ATP + sedoheptulose 7-phosphate → ADP + H+ + sedoheptulose 1,7-bisphosphate | cytoplasm | 2.7.1.11 | (KQC43665.1 and KQC41955.1) or KQC41955.1 or KQC43665.1 | -
r_0332: deoxyribokinase | 2-deoxy-D-ribose + ATP → 2-deoxy-D-ribose 5-phosphate + ADP + H+ | cytoplasm | 2.7.1.15 | KQC45239.1 | -
r_0466: glucose 6-phosphate dehydrogenase | D-glucose 6-phosphate + NADP(+) → 6-O-phosphono-D-glucono-1,5-lactone + H+ + NADPH | cytoplasm | 1.1.1.49 | KQC41560.1 | -
r_0091: 6-phosphogluconolactonase | 6-O-phosphono-D-glucono-1,5-lactone + H2O → 6-phospho-D-gluconate + H+ | cytoplasm | 3.1.1.31 | KQC41320.1 or KQC43414.1 or KQC43658.1 or KQC45213.1 | -
r_0889: phosphogluconate dehydrogenase | 6-phospho-D-gluconate + NADP(+) → CO2 + D-ribulose 5-phosphate + NADPH | cytoplasm | 1.1.1.44 | KQC43395.1 or KQC43650.1 | -
r_0982: ribose-5-phosphate isomerase | D-ribulose 5-phosphate ⇌ ribose-5-phosphate | cytoplasm | 5.3.1.6 | KQC41057.1 | -
r_0907: phosphopentomutase | alpha-D-ribose 1-phosphate(2-) ⇌ ribose-5-phosphate | cytoplasm | 5.4.2.2, 5.4.2.7 | KQC41859.1 or KQC42024.1 or KQC42744.1 | -
r_0916: phosphoribosylpyrophosphate synthetase | ATP + ribose-5-phosphate → AMP + H+ + PRPP | cytoplasm | 2.7.6.1 | (KQC45358.1 and KQC41193.1) or KQC41193.1 or KQC42789.1 or KQC43583.1 or KQC44414.1 or KQC45358.1 | -
r_0984: ribulose 5-phosphate 3-epimerase | D-ribulose 5-phosphate ⇌ D-xylulose 5-phosphate | cytoplasm | 5.1.3.1 | KQC43079.1 | -
r_0888: phosphoglucomutase | D-glucose 6-phosphate ⇌ D-glucose 1-phosphate | cytoplasm | 5.4.2.2 | KQC41859.1 or KQC42744.1 | -
r_0969: ribokinase | ATP + D-ribose → ADP + H+ + ribose-5-phosphate | cytoplasm | 2.7.1.15 | KQC45239.1 | -

Genes: KQC41320.1, KQC43414.1, KQC43658.1, KQC45213.1, KQC42685.1, KQC45239.1, KQC42453.1, KQC41560.1, KQC45597.1, KQC43665.1, KQC41955.1, KQC41859.1, KQC42744.1, KQC43395.1, KQC43650.1, KQC42024.1, KQC45358.1, KQC41193.1, KQC42789.1, KQC43583.1, KQC44414.1, KQC41057.1, KQC43079.1, KQC42432.1, KQC43839.1, KQC40682.1, KQC45526.1